Triacylglycerol synthesis in Homo sapiens
Subsystem of model_modified (SysBioChalmers/EnzymeConstrained_humanModels), a genome-scale metabolic model of Homo sapiens. It holds 13 reactions and 34 genes.

1. Dihydroxyacetone Phosphate Acyltransferase (DHAPA), EC 2.3.1.42
   DHAP + R Total Coenzyme A -> acylglycerone-phosphate + CoA  (cytosol)
   Genes: GNPAT
   Evidence: PMID 9459311 Closed in the default model.

2. Dihydroxyacetone Phosphate Acyltransferase (DHAPAx), EC 2.3.1.42
   DHAP + R Total Coenzyme A -> acylglycerone-phosphate + CoA  (peroxisome)
   Genes: GNPAT
   Evidence: PMID 9459311 Closed in the default model.

3. Acyl-DHAP Reductase (ALPA_HSx), EC 1.1.1.101
   acylglycerone-phosphate + H+ + NADPH -> NADP+ + Lysophosphatidic Acid  (peroxisome)
   Evidence: PMID 23026158, 15376627

4. Glycerol-3-Phosphate Acyltransferase (GPAM_hs), EC 2.3.1.15
   sn-glycerol-3-phosphate + R Total Coenzyme A -> CoA + 2 H+ + Lysophosphatidic Acid  (cytosol)
   Genes: GPAM or MBOAT2

5. 1-Acylglycerol-3-Phosphate O-Acyltransferase 1 (AGPAT1), EC 2.3.1.51
   2 H+ + R Total 2 Coenzyme A + Lysophosphatidic Acid -> CoA + phosphatidate-LD-TAG pool  (cytosol)
   Genes: AGPAT4 or MBOAT2 or AGPAT5 or GPAT4 or AGPAT3 or AGPAT2 or AGPAT1 or ENSG00000206324 or ENSG00000226467 or ENSG00000227642 or ENSG00000228892 or ENSG00000235758 or ENSG00000236873 or ENSG00000284980 Closed in the default model.

6. Glycerol-3-Phosphate Acyltransferase (GPAMm_hs), EC 2.3.1.15
   sn-glycerol-3-phosphate + R Total Coenzyme A -> CoA + 2 H+ + Lysophosphatidic Acid  (mitochondria)
   Genes: GPAM or GPAT3 or GPAT4 or GPAT2

7. Phospholipase (LPS4e), EC 2.3.1.21
   H2O + PG-CL pool -> H+ + 1 Acyl Phosphoglycerol + R Total 2 Position  (extracellular)
   Genes: PLA2G3
   Evidence: PMID 10713052

8. Lipase (LPSe), EC 3.1.1.3
   H2O + TAG-VLDL pool -> H+ + 1,2-diacylglycerol-LD-TAG pool + R Total 3 Position  (extracellular)
   Genes: LIPG or LIPC or LPL or PNLIP or LIPF or PNLIPRP1 or PNLIPRP2
   Evidence: PMID 10318835, 1379598, 1783385, 2753032, 3304425 Closed in the default model.

9. Diacylglycerol Acyltransferase (DGAT), EC 1.14.19.1
   1,2-diacylglycerol-LD-TAG pool + R Total 3 Coenzyme A -> CoA + TAG-VLDL pool  (cytosol)
   Genes: DGAT2 or DGAT1 or ENSG00000285482
   Evidence: PMID 11481335 Closed in the default model.

10. Lipase (LPS), EC 3.1.1.3
   H2O + TAG-VLDL pool -> 1,2-diacylglycerol-LD-TAG pool + H+ + R Total 3 Position  (cytosol)
   Genes: PNPLA3 or LIPC or CEL or LPL
   Evidence: PMID 1969408 Closed in the default model.

11. Lipase (LPS2), EC 3.1.1.3
   1,2-diacylglycerol-LD-TAG pool + H2O -> 1-acylglycerol-3P-LD-TG1 pool + H+ + R Total  (cytosol)
   Genes: CEL or LPL
   Evidence: PMID 1969408

12. Lipase (LPS3), EC 3.1.1.23
   1-acylglycerol-3P-LD-TG1 pool + H2O -> glycerol + H+ + R Total 2 Position  (cytosol)
   Genes: MGLL
   Evidence: PMID 9495531

13. Monoacylglycerol Acyltransferase (MOGAT), EC 3.2.1.113
   1-acylglycerol-3P-LD-TG1 pool + R Total Coenzyme A -> 1,2-diacylglycerol-LD-TAG pool + CoA  (cytosol)
   Genes: MOGAT1 or MOGAT2

Genes: AGPAT4, MBOAT2, AGPAT5, GPAT4, AGPAT3, AGPAT2, AGPAT1, ENSG00000206324, ENSG00000226467, ENSG00000227642, ENSG00000228892, ENSG00000235758, ENSG00000236873, ENSG00000284980, DGAT2, DGAT1, ENSG00000285482, GNPAT, GPAM, GPAT3, GPAT2, PNPLA3, LIPC, CEL, LPL, MGLL, PLA2G3, LIPG, PNLIP, LIPF, PNLIPRP1, PNLIPRP2, MOGAT1, MOGAT2